A KEGG organism pathway
Organism: Lacticaseibacillus paracasei subsp. paracasei 8700:2 (Prokaryotes > Bacteria > Bacilli > Lacticaseibacillus)
Derived from the reference map by orthology, which does not show that the pathway is active here.

## Reaction sequence 1
1) 5-Phospho-alpha-D-ribose 1-diphosphate + L-Glutamine => 5-Phosphoribosylamine. 5-Phosphoribosylamine + Diphosphate + L-Glutamate <=> L-Glutamine + 5-Phospho-alpha-D-ribose 1-diphosphate + H2O (R01072, EC 2.4.2.14). Catalysed by amidophosphoribosyltransferase: LBPG_01026.
2) 5-Phosphoribosylamine => 5'-Phosphoribosylglycinamide. ATP + 5-Phosphoribosylamine + Glycine <=> ADP + Orthophosphate + 5'-Phosphoribosylglycinamide (R04144, EC 6.3.4.13). Catalysed by phosphoribosylamine---glycine ligase: LBPG_01023.
3) 5'-Phosphoribosylglycinamide => 5'-Phosphoribosyl-N-formylglycinamide. 10-Formyltetrahydrofolate + 5'-Phosphoribosylglycinamide <=> Tetrahydrofolate + 5'-Phosphoribosyl-N-formylglycinamide (R04325, EC 2.1.2.2). Catalysed by phosphoribosylglycinamide formyltransferase 1: LBPG_03079.
4) 5'-Phosphoribosyl-N-formylglycinamide => 2-(Formamido)-N1-(5'-phosphoribosyl)acetamidine. ATP + 5'-Phosphoribosyl-N-formylglycinamide + L-Glutamine + H2O <=> ADP + Orthophosphate + 2-(Formamido)-N1-(5'-phosphoribosyl)acetamidine + L-Glutamate (R04463, EC 6.3.5.3). Catalysed by phosphoribosylformylglycinamidine synthase subunit PurS: LBPG_01029; phosphoribosylformylglycinamidine synthase subunit PurQ / glutaminase: LBPG_01028; phosphoribosylformylglycinamidine synthase subunit PurL: LBPG_01027.
5) 2-(Formamido)-N1-(5'-phosphoribosyl)acetamidine => Aminoimidazole ribotide. ATP + 2-(Formamido)-N1-(5'-phosphoribosyl)acetamidine <=> ADP + Orthophosphate + Aminoimidazole ribotide (R04208, EC 6.3.3.1). Catalysed by phosphoribosylformylglycinamidine cyclo-ligase: LBPG_01025.
6) Aminoimidazole ribotide => 5-Carboxyamino-1-(5-phospho-D-ribosyl)imidazole. ATP + Aminoimidazole ribotide + HCO3- <=> ADP + Orthophosphate + 5-Carboxyamino-1-(5-phospho-D-ribosyl)imidazole (R07404, EC 6.3.4.18). Catalysed by 5-(carboxyamino)imidazole ribonucleotide synthase: LBPG_01031, LBPG_00700.
7) 5-Carboxyamino-1-(5-phospho-D-ribosyl)imidazole <=> 1-(5-Phospho-D-ribosyl)-5-amino-4-imidazolecarboxylate (R07405, EC 5.4.99.18). Catalysed by 5-(carboxyamino)imidazole ribonucleotide mutase: LBPG_01032.
8) 1-(5-Phospho-D-ribosyl)-5-amino-4-imidazolecarboxylate <=> 1-(5'-Phosphoribosyl)-5-amino-4-(N-succinocarboxamide)-imidazole. ATP + 1-(5-Phospho-D-ribosyl)-5-amino-4-imidazolecarboxylate + L-Aspartate <=> ADP + Orthophosphate + 1-(5'-Phosphoribosyl)-5-amino-4-(N-succinocarboxamide)-imidazole (R04591, EC 6.3.2.6). Catalysed by phosphoribosylaminoimidazole-succinocarboxamide synthase: LBPG_01030.
9) 1-(5'-Phosphoribosyl)-5-amino-4-(N-succinocarboxamide)-imidazole <=> 1-(5'-Phosphoribosyl)-5-amino-4-imidazolecarboxamide. 1-(5'-Phosphoribosyl)-5-amino-4-(N-succinocarboxamide)-imidazole <=> Fumarate + 1-(5'-Phosphoribosyl)-5-amino-4-imidazolecarboxamide (R04559, EC 4.3.2.2). Catalysed by adenylosuccinate lyase: LBPG_00699.
10) 1-(5'-Phosphoribosyl)-5-amino-4-imidazolecarboxamide => 1-(5'-Phosphoribosyl)-5-formamido-4-imidazolecarboxamide. 10-Formyltetrahydrofolate + 1-(5'-Phosphoribosyl)-5-amino-4-imidazolecarboxamide <=> Tetrahydrofolate + 1-(5'-Phosphoribosyl)-5-formamido-4-imidazolecarboxamide (R04560, EC 2.1.2.3). Catalysed by phosphoribosylaminoimidazolecarboxamide formyltransferase / IMP cyclohydrolase: LBPG_03078.
11) 1-(5'-Phosphoribosyl)-5-formamido-4-imidazolecarboxamide <=> IMP. IMP + H2O <=> 1-(5'-Phosphoribosyl)-5-formamido-4-imidazolecarboxamide (R01127, EC 3.5.4.10). Catalysed by phosphoribosylaminoimidazolecarboxamide formyltransferase / IMP cyclohydrolase: LBPG_03078.

## Reaction sequence 2
1) IMP => Xanthosine 5'-phosphate. IMP + NAD+ + H2O <=> Xanthosine 5'-phosphate + NADH + H+ (R01130, EC 1.1.1.205). Catalysed by IMP dehydrogenase: LBPG_01776.
2) Xanthosine 5'-phosphate => GMP. ATP + Xanthosine 5'-phosphate + Ammonia <=> AMP + Diphosphate + GMP (R01230, EC 6.3.5.2). Catalysed by GMP synthase (glutamine-hydrolysing): LBPG_01893. Alternatively: ATP + Xanthosine 5'-phosphate + L-Glutamine + H2O <=> AMP + Diphosphate + GMP + L-Glutamate (R01231, EC 6.3.5.2). Catalysed by GMP synthase (glutamine-hydrolysing): LBPG_01893.
3) GMP <=> GDP. ATP + GMP <=> ADP + GDP (R00332, EC 2.7.4.8). Catalysed by guanylate kinase: LBPG_00905, LBPG_01944.
4) GDP <=> GTP. ATP + GDP <=> ADP + GTP (R00330, EC 2.7.4.6). Catalysed by nucleoside-diphosphate kinase: LBPG_02815.

## Reaction sequence 3
1) IMP => N6-(1,2-Dicarboxyethyl)-AMP. GTP + IMP + L-Aspartate <=> GDP + Orthophosphate + N6-(1,2-Dicarboxyethyl)-AMP (R01135, EC 6.3.4.4). Catalysed by adenylosuccinate synthase: LBPG_01667.
2) N6-(1,2-Dicarboxyethyl)-AMP => AMP. N6-(1,2-Dicarboxyethyl)-AMP <=> Fumarate + AMP (R01083, EC 4.3.2.2). Catalysed by adenylosuccinate lyase: LBPG_00699.
3) AMP <=> ADP. ATP + AMP <=> 2 ADP (R00127, EC 2.7.4.3). Catalysed by adenylate kinase: LBPG_02392.
4) ADP <=> ATP. ATP + NDP <=> ADP + Nucleoside triphosphate (R00331, EC 2.7.4.6). Catalysed by nucleoside-diphosphate kinase: LBPG_02815.

## Reaction sequence 4
1) ADP => dADP. dADP + Thioredoxin disulfide + H2O <=> Thioredoxin + ADP (R02017, EC 1.17.4.1). Catalysed by ribonucleoside-diphosphate reductase alpha chain: LBPG_00361; ribonucleoside-diphosphate reductase beta chain: LBPG_00360.
2) dADP <=> dATP. ATP + dADP <=> ADP + dATP (R01137, EC 2.7.4.6). Catalysed by nucleoside-diphosphate kinase: LBPG_02815.
3) New starting compound: GDP => dGDP. dGDP + Thioredoxin disulfide + H2O <=> GDP + Thioredoxin (R02019, EC 1.17.4.1). Catalysed by ribonucleoside-diphosphate reductase alpha chain: LBPG_00361; ribonucleoside-diphosphate reductase beta chain: LBPG_00360.
4) dGDP <=> dGTP. ATP + dGDP <=> ADP + dGTP (R01857, EC 2.7.4.6). Catalysed by nucleoside-diphosphate kinase: LBPG_02815.
5) New starting compound: CDP => dCDP. dCDP + Thioredoxin disulfide + H2O <=> Thioredoxin + CDP (R02024, EC 1.17.4.1). Catalysed by ribonucleoside-diphosphate reductase alpha chain: LBPG_00361; ribonucleoside-diphosphate reductase beta chain: LBPG_00360.
6) dCDP => dCTP. ATP + dCDP <=> ADP + dCTP (R02326, EC 2.7.4.6). Catalysed by nucleoside-diphosphate kinase: LBPG_02815.
7) New starting compound: UDP => dUDP. dUDP + Thioredoxin disulfide + H2O <=> Thioredoxin + UDP (R02018, EC 1.17.4.1). Catalysed by ribonucleoside-diphosphate reductase alpha chain: LBPG_00361; ribonucleoside-diphosphate reductase beta chain: LBPG_00360.
8) dUDP => dUTP. ATP + dUDP <=> ADP + dUTP (R02331, EC 2.7.4.6). Catalysed by nucleoside-diphosphate kinase: LBPG_02815.

## Reaction sequence 5 (genes listed for only part of it)
1) GMP => Guanosine. Reaction R01227. No gene is listed for this step.
2) Guanosine <=> Guanine. Guanosine + Orthophosphate <=> Guanine + alpha-D-Ribose 1-phosphate (R02147, EC 2.4.2.1). Catalysed by purine-nucleoside phosphorylase: LBPG_02442.
3) Guanine => Xanthine. Guanine + H2O <=> Xanthine + Ammonia (R01676, EC 3.5.4.3). Catalysed by guanine deaminase: LBPG_00681.
4) Xanthine => Urate. Reaction R02103 or R02107. No gene is listed for this step.

## Further reactions
Adenosine => Inosine. Adenosine + H2O <=> Inosine + Ammonia (R01560, EC 3.5.4.4). Catalysed by adenosine deaminase: LBPG_02125.
Inosine <=> Hypoxanthine. Inosine + Orthophosphate <=> Hypoxanthine + alpha-D-Ribose 1-phosphate (R01863, EC 2.4.2.1). Catalysed by purine-nucleoside phosphorylase: LBPG_02442.
D-Ribose 5-phosphate => 5-Phospho-alpha-D-ribose 1-diphosphate. ATP + D-Ribose 5-phosphate <=> AMP + 5-Phospho-alpha-D-ribose 1-diphosphate (R01049, EC 2.7.6.1). Catalysed by ribose-phosphate pyrophosphokinase: LBPG_01146, LBPG_01506.
1-(5'-Phosphoribosyl)-5-amino-4-imidazolecarboxamide <=> 5-Amino-4-imidazolecarboxyamide. 1-(5'-Phosphoribosyl)-5-amino-4-imidazolecarboxamide + Diphosphate <=> 5-Amino-4-imidazolecarboxyamide + 5-Phospho-alpha-D-ribose 1-diphosphate (R04378, EC 2.4.2.7). Catalysed by adenine phosphoribosyltransferase: LBPG_00283.
Hypoxanthine => IMP. IMP + Diphosphate <=> Hypoxanthine + 5-Phospho-alpha-D-ribose 1-diphosphate (R01132, EC 2.4.2.8). Catalysed by hypoxanthine phosphoribosyltransferase: LBPG_01104.
Adenine <=> Deoxyadenosine. Deoxyadenosine + Orthophosphate <=> Adenine + 2-Deoxy-D-ribose 1-phosphate (R02557, EC 2.4.2.1). Catalysed by purine-nucleoside phosphorylase: LBPG_02442.
dAMP <=> dADP. ATP + dAMP <=> ADP + dADP (R01547, EC 2.7.4.3). Catalysed by adenylate kinase: LBPG_02392.
Deoxyadenosine => Deoxyinosine. Deoxyadenosine + H2O <=> Deoxyinosine + Ammonia (R02556, EC 3.5.4.4). Catalysed by adenosine deaminase: LBPG_02125.
Deoxyinosine <=> Hypoxanthine. Deoxyinosine + Orthophosphate <=> Hypoxanthine + 2-Deoxy-D-ribose 1-phosphate (R02748, EC 2.4.2.1). Catalysed by purine-nucleoside phosphorylase: LBPG_02442.
AMP <=> Adenine. AMP + Diphosphate <=> Adenine + 5-Phospho-alpha-D-ribose 1-diphosphate (R00190, EC 2.4.2.7). Catalysed by adenine phosphoribosyltransferase: LBPG_00283.
Adenosine <=> Adenine. Adenosine + Orthophosphate <=> Adenine + alpha-D-Ribose 1-phosphate (R01561, EC 2.4.2.1). Catalysed by purine-nucleoside phosphorylase: LBPG_02442.
Xanthine => Xanthosine 5'-phosphate. Xanthosine 5'-phosphate + Diphosphate <=> Xanthine + 5-Phospho-alpha-D-ribose 1-diphosphate (R02142, EC 2.4.2.22, 2.4.2.8). Catalysed by hypoxanthine phosphoribosyltransferase: LBPG_01104; xanthine phosphoribosyltransferase: LBPG_00702.
Xanthosine <=> Xanthine. Xanthosine + Orthophosphate <=> Xanthine + alpha-D-Ribose 1-phosphate (R02297, EC 2.4.2.1). Catalysed by purine-nucleoside phosphorylase: LBPG_02442.
ATP => dATP. dATP + Thioredoxin disulfide + H2O <=> ATP + Thioredoxin (R02014, EC 1.17.4.2). Catalysed by ribonucleoside-triphosphate reductase (thioredoxin): LBPG_02206.
ATP => dATP. ATP + Formate <=> dATP + CO2 + H2O (R11634, EC 1.1.98.6). Catalysed by ribonucleoside-triphosphate reductase (formate): LBPG_01678.
GMP => IMP. IMP + Ammonia + NADP+ <=> GMP + NADPH + H+ (R01134, EC 1.7.1.7). Catalysed by GMP reductase: LBPG_00080.
Guanine => GMP. GMP + Diphosphate <=> Guanine + 5-Phospho-alpha-D-ribose 1-diphosphate (R01229, EC 2.4.2.22, 2.4.2.8). Catalysed by hypoxanthine phosphoribosyltransferase: LBPG_01104; xanthine phosphoribosyltransferase: LBPG_00702.
dGMP <=> dGDP. ATP + dGMP <=> ADP + dGDP (R02090, EC 2.7.4.8). Catalysed by guanylate kinase: LBPG_00905, LBPG_01944.
N6-Succino-2-amino-2'-deoxyadenylate => dZMP. N6-Succino-2-amino-2'-deoxyadenylate <=> dZMP + Fumarate (R12851, EC 4.3.2.2). Catalysed by adenylosuccinate lyase: LBPG_00699.
dZMP => dZDP. dZMP + ATP <=> dZDP + ADP (R12852, EC 2.7.4.8). Catalysed by guanylate kinase: LBPG_00905, LBPG_01944.
dZDP => dZTP. dZDP + ATP <=> dZTP + ADP (R12853, EC 2.7.4.6). Catalysed by nucleoside-diphosphate kinase: LBPG_02815.
Deoxyguanosine <=> Guanine. Deoxyguanosine + Orthophosphate <=> Guanine + 2-Deoxy-D-ribose 1-phosphate (R01969, EC 2.4.2.1). Catalysed by purine-nucleoside phosphorylase: LBPG_02442.
GTP => Guanosine 3'-diphosphate 5'-triphosphate. ATP + GTP <=> AMP + Guanosine 3'-diphosphate 5'-triphosphate (R00429, EC 2.7.6.5). Catalysed by GTP diphosphokinase / guanosine-3',5'-bis(diphosphate) 3'-diphosphatase: LBPG_00302; GTP pyrophosphokinase: LBPG_00071.
Guanosine 3'-diphosphate 5'-triphosphate <=> Guanosine 3',5'-bis(diphosphate). Guanosine 3'-diphosphate 5'-triphosphate + H2O <=> Guanosine 3',5'-bis(diphosphate) + Orthophosphate (R03409, EC 3.6.1.11, 3.6.1.40). Catalysed by exopolyphosphatase / guanosine-5'-triphosphate,3'-diphosphate pyrophosphatase: LBPG_01179, LBPG_01181.
Guanosine 3',5'-bis(diphosphate) <=> GDP. Guanosine 3',5'-bis(diphosphate) + H2O <=> GDP + Diphosphate (R00336, EC 3.1.7.2). Catalysed by GTP diphosphokinase / guanosine-3',5'-bis(diphosphate) 3'-diphosphatase: LBPG_00302.
GTP => dGTP. dGTP + Thioredoxin disulfide + H2O <=> GTP + Thioredoxin (R02020, EC 1.17.4.2). Catalysed by ribonucleoside-triphosphate reductase (thioredoxin): LBPG_02206.
GTP => dGTP. GTP + Formate <=> dGTP + CO2 + H2O (R11633, EC 1.1.98.6). Catalysed by ribonucleoside-triphosphate reductase (formate): LBPG_01678.
IDP <=> ITP. ATP + IDP <=> ADP + ITP (R00722, EC 2.7.4.6). Catalysed by nucleoside-diphosphate kinase: LBPG_02815.
ADP-ribose => D-Ribose 5-phosphate. ADP-ribose + H2O <=> AMP + D-Ribose 5-phosphate (R01054, EC 3.6.1.13, 3.6.1.-). Catalysed by ADP-ribose diphosphatase: LBPG_00392, LBPG_00541.
alpha-D-Ribose 1-phosphate <=> D-Ribose 5-phosphate (R01057, EC 5.4.2.2, 5.4.2.7). Catalysed by phosphoglucomutase: LBPG_00120; phosphopentomutase: LBPG_02441.
dIDP <=> dITP. ATP + dIDP <=> ADP + dITP (R03530, EC 2.7.4.6). Catalysed by nucleoside-diphosphate kinase: LBPG_02815.
2',3'-Cyclic AMP => 3'-AMP. 2',3'-Cyclic AMP + H2O <=> 3'-AMP (R03537, EC 3.1.4.16). Catalysed by 2',3'-cyclic-nucleotide 2'-phosphodiesterase / 3'-nucleotidase: LBPG_00476.
3'-AMP => Adenosine. 3'-AMP + H2O <=> Adenosine + Orthophosphate (R01562, EC 3.1.3.6). Catalysed by 2',3'-cyclic-nucleotide 2'-phosphodiesterase / 3'-nucleotidase: LBPG_00476.
2',3'-Cyclic GMP => Guanosine 3'-phosphate. 2',3'-Cyclic GMP + H2O <=> Guanosine 3'-phosphate (R05135, EC 3.1.4.16). Catalysed by 2',3'-cyclic-nucleotide 2'-phosphodiesterase / 3'-nucleotidase: LBPG_00476.
Guanosine 3'-phosphate => Guanosine. Guanosine 3'-phosphate + H2O <=> Guanosine + Orthophosphate (R02148, EC 3.1.3.6). Catalysed by 2',3'-cyclic-nucleotide 2'-phosphodiesterase / 3'-nucleotidase: LBPG_00476.

This pathway is Purine metabolism - Lacticaseibacillus paracasei subsp. paracasei 8700:2.
KEGG pathway lpi00230
Class: Metabolism > Nucleotide metabolism

## Modules complete in this genome
De novo purine biosynthesis, PRPP + glutamine => IMP (M00048)
Adenine ribonucleotide biosynthesis, IMP => ADP,ATP (M00049)
Guanine ribonucleotide biosynthesis, IMP => GDP,GTP (M00050)
Deoxyribonucleotide biosynthesis, ADP/GDP/CDP/UDP => dATP/dGTP/dCTP/dUTP (M00053)
PRPP biosynthesis, ribose-5P => PRPP (M00005)
